One subsystem of P1_B7 (Mvgnu/glyclact), a genome-scale metabolic model of an organism or community that the file does not name: 283 reactions and 15 genes (part 2 of 3).
The model file names no subsystems; reactions are grouped by the subsystem or pathway that their identifiers have in BiGG, VMH, KEGG or MetaCyc, so a group may be only a fragment of its pathway.

96. D-xylonate transport via diffusion (extracellular)
   D-Xylonate [extracellular space] ⇌ D-Xylonate [periplasm]
   Genes: OAECIDCC_00945 or OAECIDCC_01752 or OAECIDCC_02895

97. D-lactate transport via diffusion (extracellular to periplasm)
   D-Lactate [extracellular space] ⇌ D-Lactate [periplasm]
   Genes: OAECIDCC_00083 or OAECIDCC_00945 or OAECIDCC_01752 or OAECIDCC_01848 or OAECIDCC_02895 or OAECIDCC_03715
   MetaNetX MNXR97840

98. Ethanolamine transport via diffusion (extracellular)
   Ethanolamine [extracellular space] ⇌ Ethanolamine [periplasm]
   Genes: OAECIDCC_00083 or OAECIDCC_00945 or OAECIDCC_01752 or OAECIDCC_01848 or OAECIDCC_02895 or OAECIDCC_03715
   Rhea 32747, 32748; MetaNetX MNXR97974

99. Ethanesulfonate transport via diffusion (extracellular to periplasm)
   Ethanesulfonate [extracellular space] ⇌ Ethanesulfonate [periplasm]
   Genes: OAECIDCC_00083 or OAECIDCC_00615 or OAECIDCC_00945 or OAECIDCC_01752 or OAECIDCC_01848 or OAECIDCC_02895 or OAECIDCC_03715 or OAECIDCC_04660
   MetaNetX MNXR97978

100. Ethanol transport via diffusion (extracellular to periplasm)
   Ethanol [extracellular space] ⇌ Ethanol [periplasm]
   Genes: OAECIDCC_00083 or OAECIDCC_00615 or OAECIDCC_00945 or OAECIDCC_01752 or OAECIDCC_01848 or OAECIDCC_02895 or OAECIDCC_03715 or OAECIDCC_04660
   Rhea 35267, 35268; MetaNetX MNXR97980

101. Fructose 6-phosphate transport via diffusion (extracellular to periplasm)
   D-Fructose 6-phosphate [extracellular space] ⇌ D-Fructose 6-phosphate [periplasm]
   Genes: OAECIDCC_00083 or OAECIDCC_00945 or OAECIDCC_01752 or OAECIDCC_01848 or OAECIDCC_02895 or OAECIDCC_03715
   MetaNetX MNXR99076

102. Formaldehyde transport via diffusion (extracellular to periplasm)
   Formaldehyde [extracellular space] ⇌ Formaldehyde [periplasm]
   Genes: OAECIDCC_00083 or OAECIDCC_00945 or OAECIDCC_01752 or OAECIDCC_01848 or OAECIDCC_02895 or OAECIDCC_03715
   MetaNetX MNXR99238

103. Iron (II) transport via diffusion (extracellular to periplasm)
   Fe2+ [extracellular space] ⇌ Fe2+ [periplasm]
   Genes: OAECIDCC_00083 or OAECIDCC_00615 or OAECIDCC_00945 or OAECIDCC_01752 or OAECIDCC_01848 or OAECIDCC_02316 or OAECIDCC_02895 or OAECIDCC_03715 or OAECIDCC_04660
   Rhea 28486, 28487; MetaNetX MNXR99505

104. Iron (III) transport via diffusion (extracellular to periplasm)
   Iron (Fe3+) [extracellular space] ⇌ Iron (Fe3+) [periplasm]
   Genes: OAECIDCC_00083 or OAECIDCC_00615 or OAECIDCC_00945 or OAECIDCC_01752 or OAECIDCC_01848 or OAECIDCC_02895 or OAECIDCC_03715 or OAECIDCC_04660
   Rhea 34971, 34972; MetaNetX MNXR99522

105. Formamide transport via diffusion extracellular to periplasm
   Formamide [extracellular space] ⇌ Formamide [periplasm]
   Genes: OAECIDCC_00083 or OAECIDCC_00945 or OAECIDCC_01752 or OAECIDCC_03715
   MetaNetX MNXR99611

106. Formate transport via diffusion (extracellular to periplasm)
   Formate [extracellular space] ⇌ Formate [periplasm]
   Genes: OAECIDCC_00083 or OAECIDCC_00615 or OAECIDCC_00945 or OAECIDCC_01752 or OAECIDCC_01848 or OAECIDCC_02895 or OAECIDCC_03715 or OAECIDCC_04660
   Rhea 29679, 29680; MetaNetX MNXR99620

107. Fructoselysine transporter via diffusion (extracellular)
   Fructoselysine [extracellular space] ⇌ Fructoselysine [periplasm]
   Genes: OAECIDCC_00083 or OAECIDCC_00945 or OAECIDCC_01752 or OAECIDCC_01848 or OAECIDCC_02895 or OAECIDCC_03715
   Rhea 28454, 28455; MetaNetX MNXR99657

108. D-fructuronate transport via diffusion (extracellular)
   D-Fructuronate [extracellular space] ⇌ D-Fructuronate [periplasm]
   Genes: OAECIDCC_00083 or OAECIDCC_00945 or OAECIDCC_01752 or OAECIDCC_01848 or OAECIDCC_02895 or OAECIDCC_03715
   MetaNetX MNXR99659

109. D-fructose transport via diffusion (extracellular to periplasm)
   D-Fructose [extracellular space] ⇌ D-Fructose [periplasm]
   Genes: OAECIDCC_00083 or OAECIDCC_00945 or OAECIDCC_01752 or OAECIDCC_01848 or OAECIDCC_02895 or OAECIDCC_03679 or OAECIDCC_03715
   MetaNetX MNXR99663

110. L-fucose transport via diffusion (extracellular to periplasm)
   L-Fucose [extracellular space] ⇌ L-Fucose [periplasm]
   Genes: OAECIDCC_00083 or OAECIDCC_00945 or OAECIDCC_01752 or OAECIDCC_01848 or OAECIDCC_02895 or OAECIDCC_03715
   MetaNetX MNXR99704

111. Fumarate transport via diffusion (extracellular to periplasm)
   Fumarate [extracellular space] ⇌ Fumarate [periplasm]
   Genes: OAECIDCC_00083 or OAECIDCC_00945 or OAECIDCC_01752 or OAECIDCC_01848 or OAECIDCC_02895 or OAECIDCC_03715
   MetaNetX MNXR99715

112. Fusidic acid transport via diffusion (extracellular to periplasm)
   Fusidic acid [extracellular space] ⇌ Fusidic acid [periplasm]
   Genes: OAECIDCC_00945 or OAECIDCC_01752 or OAECIDCC_02895 or OAECIDCC_03715
   Rhea 35103, 35104; MetaNetX MNXR99717

113. D-glucose 1-phosphate transport via diffusion
   D-Glucose 1-phosphate [extracellular space] ⇌ D-Glucose 1-phosphate [periplasm]
   Genes: OAECIDCC_00083 or OAECIDCC_00945 or OAECIDCC_01752 or OAECIDCC_01848 or OAECIDCC_02895 or OAECIDCC_03715
   MetaNetX MNXR99849

114. Glycero-3-phosphocholine transport via diffusion (extracellular to periplasm)
   Sn-Glycero-3-phosphocholine [extracellular space] ⇌ Sn-Glycero-3-phosphocholine [periplasm]
   Genes: OAECIDCC_00083 or OAECIDCC_00945 or OAECIDCC_01752 or OAECIDCC_01848 or OAECIDCC_02895 or OAECIDCC_03715
   Rhea 32911, 32912; MetaNetX MNXR99874

115. Glycero-3-phosphoethanolamine transport via diffusion (extracellular to periplasm)
   Sn-Glycero-3-phosphoethanolamine [extracellular space] ⇌ Sn-Glycero-3-phosphoethanolamine [periplasm]
   Genes: OAECIDCC_00083 or OAECIDCC_00945 or OAECIDCC_01752 or OAECIDCC_01848 or OAECIDCC_02895 or OAECIDCC_03715
   MetaNetX MNXR99884

116. Glycerophoglycerol transport via diffusion (extracellular to periplasm)
   Glycerophosphoglycerol [extracellular space] ⇌ Glycerophosphoglycerol [periplasm]
   Genes: OAECIDCC_00083 or OAECIDCC_00945 or OAECIDCC_01752 or OAECIDCC_01848 or OAECIDCC_02895 or OAECIDCC_03715
   MetaNetX MNXR99886

117. Glycero-3-phospho-1-inositol transport via diffusion (extracellular to periplasm)
   Sn-Glycero-3-phospho-1-inositol [extracellular space] ⇌ Sn-Glycero-3-phospho-1-inositol [periplasm]
   Genes: OAECIDCC_00083 or OAECIDCC_00945 or OAECIDCC_01752 or OAECIDCC_01848 or OAECIDCC_02895 or OAECIDCC_03715
   Rhea 32915, 32916; MetaNetX MNXR99888

118. Glycerophosphserine transport via diffusion (extracellular to periplasm)
   Glycerophosphoserine [extracellular space] ⇌ Glycerophosphoserine [periplasm]
   Genes: OAECIDCC_00083 or OAECIDCC_00945 or OAECIDCC_01752 or OAECIDCC_01848 or OAECIDCC_02895 or OAECIDCC_03715
   MetaNetX MNXR99893

119. Glucose 6-phosphate transport via diffusion (extracellular to periplasm)
   D-Glucose 6-phosphate [extracellular space] ⇌ D-Glucose 6-phosphate [periplasm]
   Genes: OAECIDCC_00083 or OAECIDCC_00945 or OAECIDCC_01752 or OAECIDCC_01848 or OAECIDCC_02895 or OAECIDCC_03715
   MetaNetX MNXR99915

120. D-galactose 1-phosphate transport via diffusion (extracellular to periplasm)
   Alpha-D-Galactose 1-phosphate [extracellular space] ⇌ Alpha-D-Galactose 1-phosphate [periplasm]
   Genes: OAECIDCC_00083 or OAECIDCC_00945 or OAECIDCC_01752 or OAECIDCC_01848 or OAECIDCC_02895 or OAECIDCC_03715
   MetaNetX MNXR99923

121. D Galactosamine transport transport via diffusion extracellular to periplasm
   D Galactosamine C6H13NO5 [extracellular space] ⇌ D Galactosamine C6H13NO5 [periplasm]
   Genes: OAECIDCC_00945 or OAECIDCC_01752 or OAECIDCC_02895 or OAECIDCC_03715
   MetaNetX MNXR99933

122. Beta D-galactose transport via diffusion (extracellular to periplasm)
   Beta D-Galactose [extracellular space] ⇌ Beta D-Galactose [periplasm]
   Genes: OAECIDCC_00083 or OAECIDCC_00945 or OAECIDCC_01752 or OAECIDCC_01848 or OAECIDCC_02895 or OAECIDCC_03715
   MetaNetX MNXR99953

123. L-galactonate transport via diffusion (extracellular to periplasm)
   L-Galactonate [extracellular space] ⇌ L-Galactonate [periplasm]
   Genes: OAECIDCC_00083 or OAECIDCC_00945 or OAECIDCC_01752 or OAECIDCC_01848 or OAECIDCC_02895 or OAECIDCC_03715
   MetaNetX MNXR99959

124. D-galactonate transport via diffusion (extracellular to periplasm)
   D-Galactonate [extracellular space] ⇌ D-Galactonate [periplasm]
   Genes: OAECIDCC_00083 or OAECIDCC_00945 or OAECIDCC_01752 or OAECIDCC_01848 or OAECIDCC_02895 or OAECIDCC_03715
   MetaNetX MNXR99961

125. D-galactarte transport via diffusion (extracellular to periplasm)
   D-Galactarate [extracellular space] ⇌ D-Galactarate [periplasm]
   Genes: OAECIDCC_00083 or OAECIDCC_00945 or OAECIDCC_01752 or OAECIDCC_01848 or OAECIDCC_02895 or OAECIDCC_03715
   Rhea 28478, 28479; MetaNetX MNXR99963

126. Galactitol transport via diffusion (extracellular to periplasm)
   Galactitol [extracellular space] ⇌ Galactitol [periplasm]
   Genes: OAECIDCC_00083 or OAECIDCC_00945 or OAECIDCC_01752 or OAECIDCC_01848 or OAECIDCC_02895 or OAECIDCC_03715
   Rhea 33143, 33144; MetaNetX MNXR100019

127. D-galacturonate transport via diffusion (extracellular to periplasm)
   D-Galacturonate [extracellular space] ⇌ D-Galacturonate [periplasm]
   Genes: OAECIDCC_00083 or OAECIDCC_00615 or OAECIDCC_00945 or OAECIDCC_01752 or OAECIDCC_01848 or OAECIDCC_02895 or OAECIDCC_03715 or OAECIDCC_04660
   MetaNetX MNXR100021

128. D-galactose transport via diffusion (extracellular to periplasm)
   D-Galactose [extracellular space] ⇌ D-Galactose [periplasm]
   Genes: OAECIDCC_00083 or OAECIDCC_00945 or OAECIDCC_01752 or OAECIDCC_01848 or OAECIDCC_02895 or OAECIDCC_03715
   Rhea 34915, 34916; MetaNetX MNXR100025

129. D-glucosamine 6-phosphate transport via diffusion (extracellular to periplasm)
   D-Glucosamine 6-phosphate [extracellular space] ⇌ D-Glucosamine 6-phosphate [periplasm]
   Genes: OAECIDCC_00083 or OAECIDCC_00945 or OAECIDCC_01752 or OAECIDCC_01848 or OAECIDCC_02895 or OAECIDCC_03715
   MetaNetX MNXR100031

130. D-glucosamine transport via diffusion (extracellular to periplasm)
   D-Glucosamine [extracellular space] ⇌ D-Glucosamine [periplasm]
   Genes: OAECIDCC_00083 or OAECIDCC_00945 or OAECIDCC_01752 or OAECIDCC_01848 or OAECIDCC_02895 or OAECIDCC_03715
   MetaNetX MNXR100035

131. Gamma-butyrobetaine transport via diffusion (extracellular to periplasm)
   Gamma-butyrobetaine [extracellular space] ⇌ Gamma-butyrobetaine [periplasm]
   Genes: OAECIDCC_00083 or OAECIDCC_00945 or OAECIDCC_01752 or OAECIDCC_01848 or OAECIDCC_02895 or OAECIDCC_03715
   Rhea 32835, 32836; MetaNetX MNXR100053

132. GDP transport via diffusion (extracellular to periplasm)
   GDP [extracellular space] ⇌ GDP [periplasm]
   Genes: OAECIDCC_00083 or OAECIDCC_00945 or OAECIDCC_01752 or OAECIDCC_01848 or OAECIDCC_02895 or OAECIDCC_03715
   MetaNetX MNXR100096

133. D-gluconate transport via diffusion (extracellular to periplasm)
   D-Gluconate [extracellular space] ⇌ D-Gluconate [periplasm]
   Genes: OAECIDCC_00083 or OAECIDCC_00945 or OAECIDCC_01752 or OAECIDCC_01848 or OAECIDCC_02895 or OAECIDCC_03715
   MetaNetX MNXR100210

134. D-glucarate transport via diffusion (extracellular to periplasm)
   D-Glucarate [extracellular space] ⇌ D-Glucarate [periplasm]
   Genes: OAECIDCC_00083 or OAECIDCC_00945 or OAECIDCC_01752 or OAECIDCC_01848 or OAECIDCC_02895 or OAECIDCC_03715
   Rhea 28474, 28475; MetaNetX MNXR100222

135. D-glucuronate 1-phosphate transport via diffusion (extracellular to periplasm)
   D-Glucuronate 1-phosphate [extracellular space] ⇌ D-Glucuronate 1-phosphate [periplasm]
   Genes: OAECIDCC_00083 or OAECIDCC_00945 or OAECIDCC_01752 or OAECIDCC_01848 or OAECIDCC_02895 or OAECIDCC_03715
   MetaNetX MNXR100231

136. D-glucuronat transport via diffusion (extracellular to periplasm)
   D-Glucuronate [extracellular space] ⇌ D-Glucuronate [periplasm]
   Genes: OAECIDCC_00083 or OAECIDCC_00615 or OAECIDCC_00945 or OAECIDCC_01752 or OAECIDCC_01848 or OAECIDCC_02895 or OAECIDCC_03715 or OAECIDCC_04660
   MetaNetX MNXR100235

137. Glucose transport via diffusion (extracellular to periplasm)
   D-Glucose [extracellular space] ⇌ D-Glucose [periplasm]
   Genes: OAECIDCC_00945 or OAECIDCC_01752 or OAECIDCC_02895 or OAECIDCC_03679 or OAECIDCC_03715
   MetaNetX MNXR100188

138. L-glutamine transport via diffusion (extracellular to periplasm)
   L-Glutamine [extracellular space] ⇌ L-Glutamine [periplasm]
   Genes: OAECIDCC_00083 or OAECIDCC_00945 or OAECIDCC_01752 or OAECIDCC_01848 or OAECIDCC_02895 or OAECIDCC_03715
   MetaNetX MNXR100259

139. L-glutamate transport via diffusion (extracellular to periplasm)
   L-Glutamate [extracellular space] ⇌ L-Glutamate [periplasm]
   Genes: OAECIDCC_00083 or OAECIDCC_00945 or OAECIDCC_01752 or OAECIDCC_01848 or OAECIDCC_02895 or OAECIDCC_03715
   MetaNetX MNXR100301

140. Glyceraldehyde transport via diffusion (extracellular to periplasm)
   D-Glyceraldehyde [extracellular space] ⇌ D-Glyceraldehyde [periplasm]
   Genes: OAECIDCC_00083 or OAECIDCC_00945 or OAECIDCC_01752 or OAECIDCC_01848 or OAECIDCC_02895 or OAECIDCC_03715
   MetaNetX MNXR100311

141. Glycine betaine transport via diffusion (extracellular to periplasm)
   Glycine betaine [extracellular space] ⇌ Glycine betaine [periplasm]
   Genes: OAECIDCC_00083 or OAECIDCC_00945 or OAECIDCC_01752 or OAECIDCC_01848 or OAECIDCC_02895 or OAECIDCC_03715
   Rhea 28943, 28944; MetaNetX MNXR100317

142. Glycerol-2-phosphate transport via diffusion (extracellular to periplasm)
   Glycerol 2-phosphate [extracellular space] ⇌ Glycerol 2-phosphate [periplasm]
   Genes: OAECIDCC_00083 or OAECIDCC_00945 or OAECIDCC_01752 or OAECIDCC_01848 or OAECIDCC_02895 or OAECIDCC_03715
   MetaNetX MNXR100319

143. Glycerol-3-phosphate transport via diffusion (extracellular to periplasm)
   Glycerol 3-phosphate [extracellular space] ⇌ Glycerol 3-phosphate [periplasm]
   Genes: OAECIDCC_00083 or OAECIDCC_00945 or OAECIDCC_01752 or OAECIDCC_01848 or OAECIDCC_02895 or OAECIDCC_03715
   Rhea 34967, 34968; MetaNetX MNXR100308

144. D-glycerate transport via diffusion (extracellular to periplasm)
   (R)-Glycerate [extracellular space] ⇌ (R)-Glycerate [periplasm]
   Genes: OAECIDCC_00083 or OAECIDCC_00945 or OAECIDCC_01752 or OAECIDCC_01848 or OAECIDCC_02895 or OAECIDCC_03715
   MetaNetX MNXR100323

145. Glycolate transport via diffusion (extracellular to periplasm)
   Glycolate [extracellular space] ⇌ Glycolate [periplasm]
   Genes: OAECIDCC_00083 or OAECIDCC_00945 or OAECIDCC_01752 or OAECIDCC_01848 or OAECIDCC_02895 or OAECIDCC_03715
   Rhea 29447, 29448; MetaNetX MNXR100333

146. Glycerol transport via diffusion (extracellular to periplasm)
   Glycerol [extracellular space] ⇌ Glycerol [periplasm]
   Genes: OAECIDCC_00083 or OAECIDCC_00615 or OAECIDCC_00945 or OAECIDCC_01752 or OAECIDCC_01848 or OAECIDCC_02895 or OAECIDCC_03679 or OAECIDCC_03715 or OAECIDCC_04660
   Rhea 29675, 29676; MetaNetX MNXR100343

147. Glycine transport via diffusion (extracellular to periplasm)
   Glycine [extracellular space] ⇌ Glycine [periplasm]
   Genes: OAECIDCC_00083 or OAECIDCC_00945 or OAECIDCC_01752 or OAECIDCC_01848 or OAECIDCC_02895 or OAECIDCC_03715
   MetaNetX MNXR100371

148. GMP transport via diffusion (extracellular to periplasm)
   GMP [extracellular space] ⇌ GMP [periplasm]
   Genes: OAECIDCC_00083 or OAECIDCC_00945 or OAECIDCC_01752 or OAECIDCC_01848 or OAECIDCC_02895 or OAECIDCC_03715
   MetaNetX MNXR100386

149. Guanosine transport via diffusion (extracellular to periplasm)
   Guanosine [extracellular space] ⇌ Guanosine [periplasm]
   Genes: OAECIDCC_00083 or OAECIDCC_00945 or OAECIDCC_01752 or OAECIDCC_01848 or OAECIDCC_02895 or OAECIDCC_03715
   MetaNetX MNXR100433

150. Glutathione transport via diffusion (extracellular to periplasm)
   Reduced glutathione [extracellular space] ⇌ Reduced glutathione [periplasm]
   Genes: OAECIDCC_00083 or OAECIDCC_00945 or OAECIDCC_01752 or OAECIDCC_01848 or OAECIDCC_02895 or OAECIDCC_03715
   MetaNetX MNXR100449

151. GTP transport via diffusion (extracellular to periplasm)
   GTP [extracellular space] ⇌ GTP [periplasm]
   Genes: OAECIDCC_00083 or OAECIDCC_00945 or OAECIDCC_01752 or OAECIDCC_01848 or OAECIDCC_02895 or OAECIDCC_03715
   MetaNetX MNXR100462

152. Hydrogen peroxide transport via diffusion (external)
   Hydrogen peroxide [extracellular space] ⇌ Hydrogen peroxide [periplasm]
   Genes: OAECIDCC_00083 or OAECIDCC_00945 or OAECIDCC_01752 or OAECIDCC_01848 or OAECIDCC_02895 or OAECIDCC_03715 (can also be spontaneous)
   MetaNetX MNXR98640

153. H2O transport via diffusion (extracellular to periplasm)
   H2O [extracellular space] ⇌ H2O [periplasm]
   Genes: OAECIDCC_00083 or OAECIDCC_00615 or OAECIDCC_00945 or OAECIDCC_01718 or OAECIDCC_01752 or OAECIDCC_01848 or OAECIDCC_02895 or OAECIDCC_02917 or OAECIDCC_03218 or OAECIDCC_03715 or OAECIDCC_04660 (can also be spontaneous)
   Rhea 29667, 29668; MetaNetX MNXR98641

154. H2s transport via diffusion (extracellular to periplasm)
   Hydrogen sulfide [extracellular space] ⇌ Hydrogen sulfide [periplasm]
   Genes: OAECIDCC_00083 or OAECIDCC_00945 or OAECIDCC_01752 or OAECIDCC_01848 or OAECIDCC_02895 or OAECIDCC_03715
   MetaNetX MNXR100494

155. Hydrogen transport via diffusion (extracellular to periplasm)
   Hydrogen [extracellular space] ⇌ Hydrogen [periplasm]
   Genes: OAECIDCC_00083 or OAECIDCC_00615 or OAECIDCC_00945 or OAECIDCC_01752 or OAECIDCC_01848 or OAECIDCC_02895 or OAECIDCC_03715 or OAECIDCC_04660
   MetaNetX MNXR100495

156. 3-hydroxycinnamic acid transport via diffusion (extracellular to periplasm)
   3-hydroxycinnamic acid [extracellular space] ⇌ 3-hydroxycinnamic acid [periplasm]
   Genes: OAECIDCC_00083 or OAECIDCC_00945 or OAECIDCC_01752 or OAECIDCC_01848 or OAECIDCC_02895 or OAECIDCC_03715
   MetaNetX MNXR100571

157. Mercury (Hg+2) transport via diffusion (extracellular to periplasm)
   Mercury charged 2 [extracellular space] ⇌ Mercury charged 2 [periplasm]
   Genes: OAECIDCC_00083 or OAECIDCC_00945 or OAECIDCC_01752 or OAECIDCC_01848 or OAECIDCC_02895 or OAECIDCC_03715
   Rhea 32815, 32816; MetaNetX MNXR100625

158. L-histidine transport via diffusion (extracellular to periplasm)
   L-Histidine [extracellular space] ⇌ L-Histidine [periplasm]
   Genes: OAECIDCC_00083 or OAECIDCC_00945 or OAECIDCC_01752 or OAECIDCC_01848 or OAECIDCC_02895 or OAECIDCC_03715
   MetaNetX MNXR100649

159. L-homoserine transport via diffusion (extracellular to periplasm)
   L-Homoserine [extracellular space] ⇌ L-Homoserine [periplasm]
   Genes: OAECIDCC_00083 or OAECIDCC_00945 or OAECIDCC_01752 or OAECIDCC_01848 or OAECIDCC_02895 or OAECIDCC_03715
   MetaNetX MNXR100678

160. 3-(3-hydroxyphenyl)propionate transport via diffusion (extracellular to periplasm)
   3-(3-hydroxy-phenyl)propionate [extracellular space] ⇌ 3-(3-hydroxy-phenyl)propionate [periplasm]
   Genes: OAECIDCC_00083 or OAECIDCC_00945 or OAECIDCC_01752 or OAECIDCC_01848 or OAECIDCC_02895 or OAECIDCC_03715
   MetaNetX MNXR100697

161. Hexanoate transport via diffusion (extracellular to periplasm)
   Hexanoate (n-C6:0) [extracellular space] ⇌ Hexanoate (n-C6:0) [periplasm]
   Genes: OAECIDCC_00083 or OAECIDCC_00945 or OAECIDCC_01752 or OAECIDCC_01848 or OAECIDCC_02895 or OAECIDCC_03715
   MetaNetX MNXR100750

162. Hypoxanthine transport via diffusion (extracellular to periplasm)
   Hypoxanthine [extracellular space] ⇌ Hypoxanthine [periplasm]
   Genes: OAECIDCC_00083 or OAECIDCC_00615 or OAECIDCC_00945 or OAECIDCC_01752 or OAECIDCC_01848 or OAECIDCC_02895 or OAECIDCC_03715 or OAECIDCC_04660
   MetaNetX MNXR100749

163. Proton transport via diffusion (extracellular to periplasm)
   H+ [extracellular space] ⇌ H+ [periplasm]
   Genes: OAECIDCC_00083 or OAECIDCC_00615 or OAECIDCC_00945 or OAECIDCC_01752 or OAECIDCC_01848 or OAECIDCC_02895 or OAECIDCC_03715 or OAECIDCC_04660
   Rhea 34979, 34980; MetaNetX MNXR100765

164. Citrate transport via diffusion extracellular to periplasm
   Isocitrate [extracellular space] ⇌ Isocitrate [periplasm]
   Genes: OAECIDCC_00083 or OAECIDCC_00945 or OAECIDCC_01752 or OAECIDCC_03715
   MetaNetX MNXR100788

165. L-idonate transport via diffusion (extracellular to periplasm)
   L-Idonate [extracellular space] ⇌ L-Idonate [periplasm]
   Genes: OAECIDCC_00083 or OAECIDCC_00945 or OAECIDCC_01752 or OAECIDCC_01848 or OAECIDCC_02895 or OAECIDCC_03715
   MetaNetX MNXR100804

166. L-isoleucine transport via diffusion (extracellular to periplasm)
   L-Isoleucine [extracellular space] ⇌ L-Isoleucine [periplasm]
   Genes: OAECIDCC_00083 or OAECIDCC_00615 or OAECIDCC_00945 or OAECIDCC_01752 or OAECIDCC_01848 or OAECIDCC_02895 or OAECIDCC_03715 or OAECIDCC_04660
   MetaNetX MNXR100824

167. IMP transport via diffusion (extracellular to periplasm)
   IMP [extracellular space] ⇌ IMP [periplasm]
   Genes: OAECIDCC_00083 or OAECIDCC_00945 or OAECIDCC_01752 or OAECIDCC_01848 or OAECIDCC_02895 or OAECIDCC_03715
   MetaNetX MNXR100831

168. Indole transport via diffusion (extracellular to periplasm)
   Indole [extracellular space] ⇌ Indole [periplasm]
   Genes: OAECIDCC_00083 or OAECIDCC_00945 or OAECIDCC_01752 or OAECIDCC_01848 or OAECIDCC_02895 or OAECIDCC_03715
   MetaNetX MNXR100836

169. Inositol transport via diffusion (extracellular to periplasm)
   Myo-Inositol [extracellular space] ⇌ Myo-Inositol [periplasm]
   Genes: OAECIDCC_00083 or OAECIDCC_00945 or OAECIDCC_01752 or OAECIDCC_01848 or OAECIDCC_02895 or OAECIDCC_03715
   Rhea 32867, 32868; MetaNetX MNXR100848

170. Isethionate transport via diffusion (extracellular to periplasm)
   Isethionic acid [extracellular space] ⇌ Isethionic acid [periplasm]
   Genes: OAECIDCC_00083 or OAECIDCC_00615 or OAECIDCC_00945 or OAECIDCC_01752 or OAECIDCC_01848 or OAECIDCC_02895 or OAECIDCC_03715 or OAECIDCC_04660
   MetaNetX MNXR100881

171. Potassium transport via diffusion (extracellular to periplasm)
   Potassium [extracellular space] ⇌ Potassium [periplasm]
   Genes: OAECIDCC_00083 or OAECIDCC_00615 or OAECIDCC_00945 or OAECIDCC_01752 or OAECIDCC_01848 or OAECIDCC_02895 or OAECIDCC_03715 or OAECIDCC_04660
   Rhea 29463, 29464; MetaNetX MNXR100950

172. L-alanyl-D-glutamate transport via diffusion (extracellular to periplasm)
   L-alanine-D-glutamate [extracellular space] ⇌ L-alanine-D-glutamate [periplasm]
   Genes: OAECIDCC_00945 or OAECIDCC_01752 or OAECIDCC_02895 or OAECIDCC_03715
   Rhea 35127, 35128; MetaNetX MNXR101003

173. L-alanyl-L-glutamate transport via diffusion (extracellular to periplasm)
   L-alanine-L-glutamate [extracellular space] ⇌ L-alanine-L-glutamate [periplasm]
   Genes: OAECIDCC_00945 or OAECIDCC_01752 or OAECIDCC_02895 or OAECIDCC_03715
   Rhea 35135, 35136; MetaNetX MNXR101005

174. Lactose transport via diffusion (extracellular to periplasm)
   Lactose [extracellular space] ⇌ Lactose [periplasm]
   Genes: OAECIDCC_00083 or OAECIDCC_00945 or OAECIDCC_01752 or OAECIDCC_01848 or OAECIDCC_02895 or OAECIDCC_03715
   MetaNetX MNXR101027

175. L-leucine transport via diffusion (extracellular to periplasm)
   L-Leucine [extracellular space] ⇌ L-Leucine [periplasm]
   Genes: OAECIDCC_00083 or OAECIDCC_00615 or OAECIDCC_00945 or OAECIDCC_01752 or OAECIDCC_01848 or OAECIDCC_02895 or OAECIDCC_03715 or OAECIDCC_04660
   MetaNetX MNXR101057

176. Lipoate transport via diffusion (extracellular to periplasm)
   Lipoate [extracellular space] ⇌ Lipoate [periplasm]
   Genes: OAECIDCC_00945 or OAECIDCC_01752 or OAECIDCC_02895 or OAECIDCC_03715
   Rhea 29755, 29756; MetaNetX MNXR101092

177. L-lysine transport via diffusion (extracellular to periplasm)
   L-Lysine [extracellular space] ⇌ L-Lysine [periplasm]
   Genes: OAECIDCC_00083 or OAECIDCC_00615 or OAECIDCC_00945 or OAECIDCC_01752 or OAECIDCC_01848 or OAECIDCC_02895 or OAECIDCC_03715 or OAECIDCC_04660
   MetaNetX MNXR101269

178. L-Lyxose transport via diffusion (extracellular to periplasm)
   L-Lyxose [extracellular space] ⇌ L-Lyxose [periplasm]
   Genes: OAECIDCC_00083 or OAECIDCC_00945 or OAECIDCC_01752 or OAECIDCC_01848 or OAECIDCC_02895 or OAECIDCC_03715
   MetaNetX MNXR101272

179. L-lactate transport via diffusion (extracellular to periplasm)
   L-Lactate [extracellular space] ⇌ L-Lactate [periplasm]
   Genes: OAECIDCC_00083 or OAECIDCC_00945 or OAECIDCC_01752 or OAECIDCC_01848 or OAECIDCC_02895 or OAECIDCC_03715
   Rhea 34987, 34988; MetaNetX MNXR100999

180. D-Malate transport via diffusion (extracellular to periplasm)
   D-Malate [extracellular space] ⇌ D-Malate [periplasm]
   Genes: OAECIDCC_00083 or OAECIDCC_00945 or OAECIDCC_01752 or OAECIDCC_01848 or OAECIDCC_02895 or OAECIDCC_03715
   MetaNetX MNXR101341

181. Malate transport via diffusion (extracellular to periplasm)
   L-Malate [extracellular space] ⇌ L-Malate [periplasm]
   Genes: OAECIDCC_00083 or OAECIDCC_00945 or OAECIDCC_01752 or OAECIDCC_01848 or OAECIDCC_02895 or OAECIDCC_03715
   MetaNetX MNXR101367

182. Mannose 6-phosphate transport via diffusion (extracellular to periplasm)
   D-Mannose 6-phosphate [extracellular space] ⇌ D-Mannose 6-phosphate [periplasm]
   Genes: OAECIDCC_00083 or OAECIDCC_00945 or OAECIDCC_01752 or OAECIDCC_01848 or OAECIDCC_02895 or OAECIDCC_03715
   MetaNetX MNXR101385

183. 2-O-alpha-mannosyl-D-glycerate transport via diffusion (extracellular to periplasm)
   2(alpha-D-Mannosyl)-D-glycerate [extracellular space] ⇌ 2(alpha-D-Mannosyl)-D-glycerate [periplasm]
   Genes: OAECIDCC_00083 or OAECIDCC_00945 or OAECIDCC_01752 or OAECIDCC_01848 or OAECIDCC_02895 or OAECIDCC_03715
   MetaNetX MNXR101395

184. D-mannose transport via diffusion (extracellular to periplasm)
   D-Mannose [extracellular space] ⇌ D-Mannose [periplasm]
   Genes: OAECIDCC_00083 or OAECIDCC_00945 or OAECIDCC_01752 or OAECIDCC_01848 or OAECIDCC_02895 or OAECIDCC_03715
   MetaNetX MNXR101402

185. Melibiose transport via diffusion (extracellular to periplasm)
   Melibiose [extracellular space] ⇌ Melibiose [periplasm]
   Genes: OAECIDCC_00083 or OAECIDCC_00945 or OAECIDCC_01752 or OAECIDCC_01848 or OAECIDCC_02895 or OAECIDCC_03715
   MetaNetX MNXR138589

186. Methanol transport via diffusion (extracellular to periplasm)
   Methanol [extracellular space] ⇌ Methanol [periplasm]
   Genes: OAECIDCC_00615 or OAECIDCC_00945 or OAECIDCC_01752 or OAECIDCC_02895 or OAECIDCC_03715 or OAECIDCC_04660 (can also be spontaneous)
   Rhea 34871, 34872; MetaNetX MNXR101464

187. D-methionine transport via diffusion (extracellular to periplasm)
   D-Methionine [extracellular space] ⇌ D-Methionine [periplasm]
   Genes: OAECIDCC_00083 or OAECIDCC_00945 or OAECIDCC_01752 or OAECIDCC_01848 or OAECIDCC_02895 or OAECIDCC_03715
   Rhea 34911, 34912; MetaNetX MNXR101473

188. L-methionine S-oxide diffusion (extracellular)
   L-Methionine Sulfoxide [extracellular space] ⇌ L-Methionine Sulfoxide [periplasm]
   Genes: OAECIDCC_00083 or OAECIDCC_00945 or OAECIDCC_01752 or OAECIDCC_01848 or OAECIDCC_02895 or OAECIDCC_03715
   MetaNetX MNXR101483

Subsystem: Transport, Outer Membrane Porin